One subsystem of RA5 (SystemsBioinformatics/pub-data), a genome-scale metabolic model of Pseudomonas putida KT2440: 3 reactions and 3 genes.

1. succinyl-CoA:(S)-malate CoA-transferase, EC 2.8.3.22
   Succinyl-CoA + (S)-Malate <=> Succinate + L-Malyl-CoA  (system)
   Genes: PP_0159

2. fumarate CoM:CoB oxidoreductase (succinate forming), EC 1.3.4.1
   Fumarate + Coenzyme M + Coenzyme B <=> Succinate + Coenzyme M 7-mercaptoheptanoylthreonine-phosphate heterodisulfide  (system)
   Genes: PP_0311

3. 2-methylfumaryl-CoA 1,4-CoA-mutase, EC 5.4.1.3
   2-Methylfumaryl-CoA <=> 3-Methylfumaryl-CoA  (system)
   Genes: PP_3393

Genes: PP_0159, PP_3393, PP_0311

Subsystem: Carbon fixation pathways in prokaryotes